Cardiolipin Biosynthesis CL(14:0/18:1(9Z)/20:4(8Z,11Z,14Z,17Z)/20:4(8Z,11Z,14Z,17Z)) (SMP0096807, PW097830)

Organism: Drosophila melanogaster
Category: Metabolic

Description:
Cardiolipin (CL) is an important component of the inner mitochondrial membrane where it constitutes about 20% of the total lipid composition. It is essential for the optimal function of numerous enzymes that are involved in mitochondrial energy metabolism (Wikipedia). Cardiolipin biosynthesis occurs mainly in the mitochondria, but there also exists an alternative synthesis route for CDP-diacylglycerol that takes place in the endoplasmic reticulum. This second route may supplement this pathway. All membrane-localized enzymes are coloured dark green in the image. First, dihydroxyacetone phosphate (or glycerone phosphate) from glycolysis is used by the cytosolic enzyme glycerol-3-phosphate dehydrogenase [NAD(+)] to synthesize sn-glycerol 3-phosphate. Second, the mitochondrial outer membrane enzyme glycerol-3-phosphate acyltransferase esterifies an acyl-group to the sn-1 position of sn-glycerol 3-phosphate to form 1-acyl-sn-glycerol 3-phosphate (lysophosphatidic acid or LPA). Third, the enzyme 1-acyl-sn-glycerol-3-phosphate acyltransferase converts LPA into phosphatidic acid (PA or 1,2-diacyl-sn-glycerol 3-phosphate) by esterifying an acyl-group to the sn-2 position of the glycerol backbone. PA is then transferred to the inner mitochondrial membrane to continue cardiolipin synthesis. Fourth, magnesium-dependent phosphatidate cytidylyltransferase catalyzes the conversion of PA into CDP-diacylglycerol. Fifth, CDP-diacylglycerol--glycerol-3-phosphate 3-phosphatidyltransferase synthesizes phosphatidylglycerophosphate (PGP). Sixth, phosphatidylglycerophosphatase and protein-tyrosine phosphatase dephosphorylates PGP to form phosphatidylglycerol (PG). Last, cardiolipin synthase catalyzes the synthesis of cardiolipin by transferring a phosphatidyl group from a second CDP-diacylglycerol to PG. It requires a divalent metal cation cofactor.

Proteins:
Phosphatidate cytidylyltransferase (CdsA-RA, B6IDT4); BcDNA.GH07066 (mino, Q9Y137); 1-acyl-sn-glycerol-3-phosphate acyltransferase (Agpat1, Q9VYJ4); Glycerol-3-phosphate dehydrogenase [NAD(+)], cytoplasmic (Gpdh, Q9VML0); CDP-diacylglycerol--glycerol-3-phosphate 3-phosphatidyltransferase (PL D, Q9VE36); Phosphatidylglycerophosphatase and protein-tyrosine phosphatase 1 (PTPMT1, Q9VCI6); Probable cardiolipin synthase (CMP-forming) (CLS, Q9VBN4)

Metabolites:
CDP-DG(14:0/18:1(9Z)); CDP-DG(20:4(8Z,11Z,14Z,17Z)/20:4(8Z,11Z,14Z,17Z)); CL(14:0/18:1(9Z)/20:4(8Z,11Z,14Z,17Z)/20:4(8Z,11Z,14Z,17Z)); Coenzyme A; Cytidine monophosphate; Cytidine triphosphate; Dihydroxyacetone phosphate; Glycerol 3-phosphate; Hydrogen Ion; LPA(14:0/0:0); NAD; NADH; Oleoyl-CoA; PA(14:0/18:1(9Z)); PG(14:0/18:1(9Z)); PGP(14:0/18:1(9Z)); Phosphate; Pyrophosphate; Tetradecanoyl-CoA; Water

Reactions and transport:
1. NADH + Dihydroxyacetone phosphate + Hydrogen Ion => NAD + Glycerol 3-phosphate; catalysed by Glycerol-3-phosphate dehydrogenase [NAD(+)], cytoplasmic (Gpdh)
2. Tetradecanoyl-CoA + Glycerol 3-phosphate => Coenzyme A + LPA(14:0/0:0); catalysed by BcDNA.GH07066 (mino)
3. Oleoyl-CoA + LPA(14:0/0:0) => Coenzyme A + PA(14:0/18:1(9Z)); catalysed by 1-acyl-sn-glycerol-3-phosphate acyltransferase (Agpat1)
4. Transport: PA(14:0/18:1(9Z)) [Mitochondrial Outer Membrane] => PA(14:0/18:1(9Z)) [Mitochondrial Inner Membrane]
5. Cytidine triphosphate + PA(14:0/18:1(9Z)) => CDP-DG(14:0/18:1(9Z)) + Pyrophosphate; catalysed by Phosphatidate cytidylyltransferase (CdsA-RA); EC 2.7.7.41
6. CDP-DG(14:0/18:1(9Z)) + Glycerol 3-phosphate => Cytidine monophosphate + PGP(14:0/18:1(9Z)); catalysed by CDP-diacylglycerol--glycerol-3-phosphate 3-phosphatidyltransferase (PL D); EC 2.7.8.5
7. Water + PGP(14:0/18:1(9Z)) => PG(14:0/18:1(9Z)) + Phosphate; catalysed by Phosphatidylglycerophosphatase and protein-tyrosine phosphatase 1 (PTPMT1)
8. PG(14:0/18:1(9Z)) + CDP-DG(20:4(8Z,11Z,14Z,17Z)/20:4(8Z,11Z,14Z,17Z)) => Cytidine monophosphate + CL(14:0/18:1(9Z)/20:4(8Z,11Z,14Z,17Z)/20:4(8Z,11Z,14Z,17Z)); catalysed by Probable cardiolipin synthase (CMP-forming) (CLS)

Linked pathways:
Glycolysis via Dihydroxyacetone phosphate

References:
PMID 21676256, PMID 22409430